Roseobacter-litoralis-strain-B14-M9 (27410/27410-2020-group-project-group11_-roseobacter), a genome-scale metabolic model of Roseobacter litoralis: subsystems with one or two reactions
The model file names no subsystems; reactions are grouped by the subsystem or pathway that their identifiers have in BiGG, VMH, KEGG or MetaCyc, so a group may be only a fragment of its pathway.

1. 3-oxoadipyl-CoA thiolase, EC 2.3.1.174
   Coenzyme A + 3-Oxoadipyl-CoA -> Acetyl-CoA + Succinyl-CoA  (cytosol)
   Genes: WP_187428381.1 or WP_187432167.1
Subsystem: Benzoate degradation

1. [acyl-carrier-protein] phosphodiesterase, EC 3.1.4.14
   Acyl carrier protein + H2O -> Apoprotein + H+ + Pantetheine 4'-phosphate  (cytosol)
   Genes: WP_187428850.1
Subsystem: Vitamins & Cofactor Biosynthesis

1. Acetoin dehydrogenase
   Coenzyme A + Nicotinamide adenine dinucleotide + R Acetoin -> Acetaldehyde + Acetyl-CoA + H+ + Nicotinamide adenine dinucleotide - reduced  (cytosol)
   Genes: WP_187429543.1 or WP_187431856.1
Subsystem: Alternate Carbon, Butanediol Metabolism

1. Adenylate kinase (d form)
   DAMP + DATP <-> 2 DADP  (cytosol)
   Genes: WP_187431563.1
2. Sulfate adenylyltransferase, EC 2.7.7.4
   ATP + H+ + Sulfate -> Adenosine 5'-phosphosulfate + Diphosphate  (cytosol)
   Genes: WP_187428650.1 or WP_187431086.1
Subsystem: Nucleotides

1. Phosphoribosylaminoimidazole carboxylase  ATP dependent
   5-amino-1-(5-phospho-D-ribosyl)imidazole + ATP + CO2 + H2O -> 5-amino-1-(5-phospho-D-ribosyl)imidazole-4-carboxylate + ADP + 2 H+ + Phosphate  (cytosol)
   Genes: WP_187428309.1 and WP_187428310.1
Subsystem: Purine metabolism (De novo)

1. Phosphoribosylaminoimidazole carboxylase, EC 4.1.1.21
   5-amino-1-(5-phospho-D-ribosyl)imidazole + CO2 <-> 5-amino-1-(5-phospho-D-ribosyl)imidazole-4-carboxylate + H+  (cytosol)
   Genes: WP_187428310.1 or (WP_187428309.1 and WP_187428310.1)
Subsystem: IMP Biosynthesis

1. D-alanine transaminase, EC 2.6.1.21
   2-Oxoglutarate + D-Alanine <-> D-Glutamate + Pyruvate  (cytosol)
   Genes: WP_187428170.1
Subsystem: Stickland Reaction

1. Betaine-aldehyde dehydrogenase, EC 1.2.1.8
   Betaine aldehyde + H2O + Nicotinamide adenine dinucleotide phosphate -> Glycine betaine + 2 H+ + Nicotinamide adenine dinucleotide phosphate - reduced  (cytosol)
   Genes: WP_187429252.1 or WP_187430337.1
2. CHOLINE-SULFATASE-RXN, EC 3.1.6.6
   H2O + Choline sulfate -> Choline + H+ + Sulfate  (cytosol)
   Genes: WP_187429253.1
Subsystem: Alternate Carbon and Nitrogen source, Amines and Polyamines Metabolism

1. CDAPPA HP, EC 3.6.1.26
   H2O + CDP-Diacylglycerol Hp specific -> CMP + 2 H+ + Phosphatidic acid Hp specific  (cytosol)
2. DASYN HP, EC 2.7.7.41
   CTP + H+ + Phosphatidic acid Hp specific <-> Diphosphate + CDP-Diacylglycerol Hp specific  (cytosol)
   Genes: WP_187430057.1
Subsystem: Glycerolipid Synthesis

1. Cellobiose phosphorylase, EC 2.4.1.20
   Phosphate + Cellobiose <-> D-Glucose 1-phosphate + D-Glucose  (cytosol)
Subsystem: Cellulose Metabolism

1. CODH2r
   H2O + 2 Ferredoxin (oxidized) 2[4Fe-4S] + Carbon monoxide -> CO2 + 2 H+ + 2 Ferredoxin (reduced) 2[4Fe-4S]  (cytosol)
   Genes: WP_187430409.1 and WP_187430410.1 and WP_187430411.1
Subsystem: Methanogenesis

1. Dihydroneopterin aldolase
   Dihydroneopterin -> Glycolaldehyde + 2 Amino 4 hydroxy 6 hydroxymethyl 7 8 dihydropteridine  (cytosol)
2. Dihydropteroate synthase
   4-Aminobenzoate + 2 Amino 4 hydroxy 6 hydroxymethyl 7 8 dihydropteridine -> Dihydropteroate + H2O  (cytosol)
   Genes: WP_187431163.1
Subsystem: Folate biosynthesis

1. DHORD3, EC 1.3.3.1
   (S)-Dihydroorotate + Menaquinone 6 <-> Orotate + Menaquinol 6  (cytosol)
Subsystem: UTP/CTP de novo Synthesis

1. 1,2-Dihydroxy-1,2-dihydrophenylacetyl-CoA Hydratase/Isomerase/Ketothiolase complex
   Coenzyme A + 2 H2O + 1,2-Dihydroxy-1,2-dihydrophenylacetyl-CoA -> (3S)-3-Hydroxyadipyl-CoA + Acetyl-CoA + H+ + H2  (cytosol)
   Genes: WP_187428371.1 and WP_187428381.1 and WP_187429915.1
Subsystem: Phenylacetyl-CoA pathway

1. GTP cyclohydrolase II
   GTP + 3 H2O -> Formate + 2 H+ + Diphosphate + 2 5 Diamino 6 hydroxy 4 5 phosphoribosylamino pyrimidine  (cytosol)
   Genes: WP_187429613.1 or WP_187431781.1
2. Diaminohydroxyphosphoribosylaminopyrimidine deaminase
   H+ + H2O + 2 5 Diamino 6 hydroxy 4 5 phosphoribosylamino pyrimidine -> 5-Amino-6-(5'-phosphoribosylamino)uracil + Ammonium  (cytosol)
   Genes: WP_187429672.1
Subsystem: Riboflavin metabolism

1. Formate dehydrogenase, EC 1.2.1.2
   Formate + Nicotinamide adenine dinucleotide -> CO2 + Nicotinamide adenine dinucleotide - reduced  (cytosol)
   Genes: WP_187428279.1 or WP_187428871.1 or (WP_187428279.1 and WP_187431314.1) or (WP_187429363.1 and WP_187431314.1)
Subsystem: Methane metabolism

1. Formate Dehydrogenase(Ferredoxin dependent)
   CO2 + H+ + Ferredoxin (reduced form 4:2) -> Formate + Ferredoxin (oxidized form 4:2)  (cytosol)
   Genes: WP_187428279.1
Subsystem: Wood Ljungadhl Pathway

1. Flavodoxin reductase (NADPH)
   2 Flavodoxin semi oxidized + Nicotinamide adenine dinucleotide phosphate - reduced -> 2 Flavodoxin reduced + H+ + Nicotinamide adenine dinucleotide phosphate  (cytosol)
   Genes: WP_187430413.1
Subsystem: Iron uptake and metabolism

1. FMN reductase  NADPH dependent
   FMN + H+ + Nicotinamide adenine dinucleotide phosphate - reduced -> Nicotinamide adenine dinucleotide phosphate + Flavin mononucleotide reduced  (cytosol)
Subsystem: Membrane bioenergetics

1. Galactose 1 phosphate uridylyltransferase, EC 2.7.7.64
   Alpha-D-Galactose 1-phosphate + H+ + UTP <-> Diphosphate + UDPgalactose  (cytosol)
2. Raffinose galactohydrolase, EC 3.2.1.22
   H2O + Raffinose -> D-Galactose + Sucrose  (cytosol)
   Genes: WP_187428811.1
Subsystem: Galactose metabolism

1. Glycine cleavage complex, EC 2.1.2.10
   5,6,7,8-Tetrahydrofolate + S Aminomethyldihydrolipoylprotein -> 5,10-Methylenetetrahydrofolate + Ammonium + Dihydrolipolprotein  (cytosol)
   Genes: WP_187428210.1 or WP_187430808.1 or WP_187430817.1 or WP_187431335.1
Subsystem: One carbon pool by folate

1. Glyoxalase I; Ni-dependent, EC 4.4.1.5
   (R)-S-Lactoylglutathione <-> Reduced glutathione + Methylglyoxal  (cytosol)
   Genes: WP_187431842.1
Subsystem: Calvin cycle/Pentose phosphate pathway

1. Gnnuc, EC 3.2.2.8
   Guanosine + H2O -> Guanine + D-Ribose  (cytosol)
   Genes: WP_187430372.1
2. Nucleoside diphosphate kinase  ATPIDP, EC 2.7.4.6
   ATP + IDP -> ADP + ITP  (cytosol)
Subsystem: Purine metabolism

1. Glutathione peridoxase, EC 1.11.1.9
   2 Reduced glutathione + Hydrogen peroxide -> Oxidized glutathione + 2 H2O  (cytosol)
   Genes: WP_187429119.1
2. 5-Oxoproline amidohydrolase (ATP-hydrolysing) (ir), EC 3.5.2.9
   ATP + 2 H2O + 5-Oxoproline -> ADP + L-Glutamate + H+ + Phosphate  (cytosol)
   Genes: WP_187431929.1
Subsystem: Glutathione metabolism

1. Bidirectional [NiFe] Hydrogenase, EC 1.12.1.5
   H2 + Nicotinamide adenine dinucleotide phosphate -> H+ + Nicotinamide adenine dinucleotide phosphate - reduced  (cytosol)
   Genes: WP_187430218.1
Subsystem: Hydrogen production

1. Hydroxymethylglutaryl-CoA lyase, EC 4.1.3.4
   Hydroxymethylglutaryl CoA C27H39N7O20P3S -> Acetoacetate + Acetyl-CoA  (cytosol)
   Genes: WP_187428692.1
Subsystem: Terpenoid backbone biosynthesis

1. B-ketoacyl synthetase (palmitate, n-C16:0), EC 2.3.1.85
   Acetyl-CoA + 20 H+ + 7 Malonyl-CoA + 14 Nicotinamide adenine dinucleotide phosphate - reduced -> 7 CO2 + 8 Coenzyme A + 6 H2O + Hexadecanoate (n-C16:0) + 14 Nicotinamide adenine dinucleotide phosphate  (cytosol)
   Genes: WP_187430751.1 or (WP_187429212.1 and WP_187429216.1 and WP_187429734.1 and WP_187429931.1) or (WP_187429212.1 and WP_187429216.1 and WP_187429734.1 and WP_187430052.1 and WP_187430564.1)
Subsystem: Fatty acid elongation

1. Potassium transport out via proton antiport
   Potassium [cytosol] + H+ [extracellular space] -> H+ [cytosol] + Potassium [extracellular space]
   Genes: WP_187428398.1 or WP_187428399.1 or WP_187428400.1 or WP_187428402.1 or WP_187428403.1
Subsystem: Channel-type facilitator

1. Maltose 6  phosphate glucosidase, EC 3.2.1.122
   H2O + Maltose 6'-phosphate -> D-Glucose 6-phosphate + D-Glucose  (cytosol)
2. Alpha glucosidase, EC 3.2.1.20
   H2O + Maltose -> 2 D-Glucose  (cytosol)
   Genes: WP_187429190.1
Subsystem: Starch and sucrose metabolism

1. Mannase
   H2O + Mannobiose (beta-1,4) -> 2 D-Mannose  (cytosol)
Subsystem: Mannan Metabolism

1. Myo Inositol 1 phosphate synthase, EC 5.5.1.4
   D-Glucose 6-phosphate -> 1D-myo-Inositol 1-phosphate  (cytosol)
   Genes: WP_187429480.1 or WP_187429680.1
Subsystem: Inositol phosphate metabolism

1. Methylmalonate-semialdehyde dehydrogenase (propanol), EC 1.2.1.87
   Coenzyme A + Nicotinamide adenine dinucleotide + Propanal <-> H+ + Nicotinamide adenine dinucleotide - reduced + Propanoyl-CoA  (cytosol)
   Genes: WP_187429660.1
Subsystem: 1 2 Propanediol Catabolism

1. Methylmalonate-semialdehyde dehydrogenase (malonic semialdehyde), EC 1.2.1.27
   Coenzyme A + Malonate semialdehyde + Nicotinamide adenine dinucleotide -> Acetyl-CoA + CO2 + Nicotinamide adenine dinucleotide - reduced  (cytosol)
   Genes: WP_187429660.1
Subsystem: Inositol Metabolism

1. Mannitol dehydrogenase (fructose), EC 1.1.1.67
   Nicotinamide adenine dinucleotide + D-Mannitol -> D-Fructose + H+ + Nicotinamide adenine dinucleotide - reduced  (cytosol)
   Genes: WP_187430289.1
2. Mannitol dehydrogenase, EC 1.1.1.255
   Nicotinamide adenine dinucleotide + D-Mannitol <-> H+ + D-Mannose + Nicotinamide adenine dinucleotide - reduced  (cytosol)
   Genes: WP_187430289.1
Subsystem: Mannitol Metabolism

1. NADH dehydrogenase (ubiquinone-8 & 3.5 protons), EC 1.6.5.3
   4.5 H+ [cytosol] + Nicotinamide adenine dinucleotide - reduced [cytosol] + Ubiquinone-8 [cytosol] -> Nicotinamide adenine dinucleotide [cytosol] + Ubiquinol-8 [cytosol] + 3.5 H+ [extracellular space]
   Genes: WP_187428398.1 or (WP_187428107.1 and WP_187428659.1 and WP_187428662.1)
2. Succinyl-coA reductase (NADPH), EC 1.2.1.76
   H+ + Nicotinamide adenine dinucleotide phosphate - reduced + Succinyl-CoA <-> Coenzyme A + Nicotinamide adenine dinucleotide phosphate + Succinic semialdehyde  (cytosol)
   Genes: WP_187428052.1
Subsystem: Oxidoreduction of electron transfer metabolites

1. Ammomnium proton dissociation
   H+ + Ammonia <-> Ammonium  (cytosol)
   Genes: none (spontaneous)
Subsystem: Other

1. Nucleoside-triphosphatase (ATP), EC 3.6.4.9
   ATP + H2O -> ADP + H+ + Phosphate  (cytosol)
   Genes: WP_187428428.1 or WP_187429988.1
2. ATP maintenance requirement, EC 3.6.1.15, 3.6.1.3, 3.6.1.5
   ATP + H2O -> ADP + H+ + Phosphate  (cytosol)
   Genes: none (spontaneous)
Subsystem: Biomass and maintenance functions

1. Ornithine transport via ABC system, EC 3.6.3.21
   ATP [cytosol] + H2O [cytosol] + Ornithine [extracellular space] -> ADP [cytosol] + H+ [cytosol] + Ornithine [cytosol] + Phosphate [cytosol]
   Genes: WP_187429872.1 or (WP_187429287.1 and WP_187429383.1 and WP_187430248.1)
Subsystem: ORN transport

1. Pyruvate dehydrogenase (lipoamide), EC 1.2.4.1
   H+ + Pyruvate + Lipoamide -> CO2 + S-Acetyldihydrolipoamide  (cytosol)
   Genes: WP_187429654.1 or WP_187431493.1
2. Pyruvate dehydrogenase (dihydrolipoamide) reversible, EC 2.3.1.12
   Coenzyme A + S-Acetyldihydrolipoamide <-> Acetyl-CoA + Dihydrolipoamide  (cytosol)
Subsystem: Gluconeogenesis

1. Polyphosphate kinase
   ATP + Diphosphate -> ADP + Inorganic triphosphate  (cytosol)
   Genes: WP_187429233.1 or WP_187432096.1
2. Polyphosphate kinase
   ATP + Phosphate -> ADP + Diphosphate  (cytosol)
   Genes: WP_187432096.1
Subsystem: Respiration

1. Pyridoxine oxidase, EC 1.4.3.5
   O2 + Pyridoxine -> Hydrogen peroxide + Pyridoxal  (cytosol)
   Genes: WP_187429946.1
Subsystem: Vitamin B6 metabolism

1. Pyridoxal oxidase, EC 1.4.3.5
   2 Hydrogen peroxide + Pyridoxamine -> 2 H2O + Ammonium + 0.5 O2 + Pyridoxal  (cytosol)
   Genes: WP_187429946.1
Subsystem: Pyridoxine Metabolism

1. Raffinose hydrolyzing enzyme, EC 3.2.1.26
   H2O + Raffinose -> D-Fructose + Melibiose  (cytosol)
   Genes: WP_187428954.1
Subsystem: Raffinose Metabolism

1. Raffinose hydrolase, EC 3.2.1.26
   H2O + Raffinose -> D-Fructose + Melibiose  (periplasm)
   Genes: WP_187428954.1
Subsystem: Alternate Carbon source

1. D-sorbitol transport via PEP:Pyr PTS
   Phosphoenolpyruvate [cytosol] + D-Sorbitol [extracellular space] -> Pyruvate [cytosol] + D-Sorbitol 6-phosphate [cytosol]
   Genes: WP_187432318.1
Subsystem: PEP-dependent transporter

1. D sorbitol transport in via proton symport
   H+ [extracellular space] + D-Sorbitol [extracellular space] -> H+ [cytosol] + D-Sorbitol [cytosol]
Subsystem: Secondary transporters

1. Serine-pyruvate aminotransferase, EC 2.6.1.51
   Pyruvate + L-Serine <-> L-Alanine + Hydroxypyruvate  (cytosol)
   Genes: WP_187428858.1
Subsystem: Alanine, aspartate and glutamate metabolism

1. Succinate transport via ABC system
   ATP [cytosol] + H2O [cytosol] + Succinate [extracellular space] -> ADP [cytosol] + H+ [cytosol] + Phosphate [cytosol] + Succinate [cytosol]
   Genes: WP_187429524.1
Subsystem: SUCC transport

1. Hydrogen peroxide reductase (thioredoxin), EC 1.11.1.16
   Hydrogen peroxide + Reduced thioredoxin -> 2 H2O + Oxidized thioredoxin  (cytosol)
   Genes: (WP_187428488.1 and WP_187429649.1) or (WP_187429649.1 and WP_187431784.1)
Subsystem: Cofactor and Prosthetic Group Metabolism

1. Thymidylate synthase (FAD dependent), EC 2.1.1.148
   DUMP + H+ + 5,10-Methylenetetrahydrofolate + Nicotinamide adenine dinucleotide phosphate - reduced -> DTMP + Nicotinamide adenine dinucleotide phosphate + 5,6,7,8-Tetrahydrofolate  (cytosol)
   Genes: WP_187430462.1
Subsystem: Pyrimidine metabolism

1. Tryptophan transaminase, EC 2.6.1.27
   2-Oxoglutarate + L-Tryptophan <-> L-Glutamate + Indolepyruvate  (cytosol)
   Genes: WP_187428058.1 or WP_187429366.1 or WP_187429928.1 or WP_187430037.1 or WP_187432265.1
Subsystem: Tryptophan metabolism

1. Urease, EC 3.5.1.5
   2 H+ + H2O + Urea -> CO2 + 2 Ammonium  (cytosol)
   Genes: WP_187429787.1 or WP_187429792.1 or (WP_187429787.1 and WP_187429788.1 and WP_187429790.1) or (WP_187429786.1 and WP_187429787.1 and WP_187429788.1 and WP_187429790.1 and WP_187429791.1 and WP_187429792.1 and WP_187429836.1)
Subsystem: UREA CYCLE

1. Urea transport via ABC system (periplasm)
   ATP [cytosol] + H2O [cytosol] + Urea [periplasm] -> ADP [cytosol] + H+ [cytosol] + Phosphate [cytosol] + Urea [cytosol]
   Genes: WP_187430747.1 and WP_187432140.1 and WP_187432142.1 and WP_187432143.1 and WP_187432144.1
Subsystem: Transport, ABC system